factor 430 biosynthesis in Citrobacter portucalensis
Subsystem of Citrobacter_portucalensis_Metacyc (JunGeng/Microbiota-D3), a genome-scale metabolic model of Citrobacter portucalensis. It holds 3 reactions and 2 genes.

1. uroporphyrinogen-III C-methyltransferase;uroporphyrin-III (C2)-methyltransferase;S-adenosyl-L-methionine:uroporphyrinogen-III C-methyltransferase;uroporphyrinogen-III (C2)-methyltransferase (UROPORIIIMETHYLTRANSA-RXN)
   S-Adenosyl-L-methionine + uroporphyrinogen-III => S-adenosyl-L-homocysteine + precorrin-1 + H+  (system)
   Genes: cobA or WP_008786309.1

2. uroporphyrinogen-III (C7)-methyltransferase;uroporphyrin-III (C7)-methyltransferase;precorrin-1 C-methyltransferase;S-adenosyl-L-methionine:precorrin-1 C-methyltransferase (RXN-8675)
   precorrin-1 + S-Adenosyl-L-methionine => S-adenosyl-L-homocysteine + precorrin-2  (system)
   Genes: cobA or WP_008786309.1

3. precorrin-2 dehydrogenase (DIMETHUROPORDEHYDROG-RXN), EC 1.3.1.76
   precorrin-2 + NAD+ => NADH + 2 H+ + sirohydrochlorin  (system)
   Genes: cobA or WP_008786309.1